Pathway: Fatty acid metabolism - Paraburkholderia caffeinilytica
KEGG pathway pcaf01212
Organism: Paraburkholderia caffeinilytica (Prokaryotes > Bacteria > Betaproteobacteria > Paraburkholderia)
The steps and any description are KEGG's general ones. This genome's genes are matched to them by orthology.
Class: Pathway map

Fatty acid biosynthesis, elongation (module M00083, complete in this genome)
1. Acetyl-[acyl-carrier protein] + Malonyl-[acyl-carrier protein] => Acetoacetyl-[acp]. Acetyl-[acyl-carrier protein] + Malonyl-[acyl-carrier protein] <=> Acetoacetyl-[acp] + CO2 + Acyl-carrier protein (R04355, EC 2.3.1.179, 2.3.1.41). Catalysed by 3-oxoacyl-[acyl-carrier-protein] synthase I: DSC91_004442, DSC91_004446; 3-oxoacyl-[acyl-carrier-protein] synthase II: DSC91_004444.
2. Acetoacetyl-[acp] => (3R)-3-Hydroxybutanoyl-[acyl-carrier protein]. (3R)-3-Hydroxybutanoyl-[acyl-carrier protein] + NADP+ <=> Acetoacetyl-[acp] + NADPH + H+ (R04533, EC 1.1.1.100). Catalysed by 3-oxoacyl-[acyl-carrier protein] reductase: DSC91_001963, DSC91_003382, DSC91_003400, DSC91_004302, DSC91_004443, DSC91_006218, DSC91_006364, DSC91_006552, DSC91_006819, DSC91_007185, DSC91_007215.
3. (3R)-3-Hydroxybutanoyl-[acyl-carrier protein] => But-2-enoyl-[acyl-carrier protein]. (3R)-3-Hydroxybutanoyl-[acyl-carrier protein] <=> But-2-enoyl-[acyl-carrier protein] + H2O (R04428, EC 4.2.1.59). Catalysed by 3-hydroxyacyl-[acyl-carrier-protein] dehydratase: DSC91_003766.
4. But-2-enoyl-[acyl-carrier protein] => Butyryl-[acp]. Butyryl-[acp] + NAD+ <=> But-2-enoyl-[acyl-carrier protein] + NADH + H+ (R04429, EC 1.3.1.9). Catalysed by enoyl-[acyl-carrier protein] reductase / trans-2-enoyl-CoA reductase (NAD+): DSC91_007486.
5. Butyryl-[acp] + Malonyl-[acyl-carrier protein] => 3-Oxohexanoyl-[acp]. Butyryl-[acp] + Malonyl-[acyl-carrier protein] <=> 3-Oxohexanoyl-[acp] + CO2 + Acyl-carrier protein (R04952, EC 2.3.1.179, 2.3.1.41). Catalysed by 3-oxoacyl-[acyl-carrier-protein] synthase I: DSC91_004442, DSC91_004446; 3-oxoacyl-[acyl-carrier-protein] synthase II: DSC91_004444.
6. 3-Oxohexanoyl-[acp] => (3R)-3-Hydroxyhexanoyl-[acyl-carrier protein]. (3R)-3-Hydroxyhexanoyl-[acyl-carrier protein] + NADP+ <=> 3-Oxohexanoyl-[acp] + NADPH + H+ (R04953, EC 1.1.1.100). Catalysed by 3-oxoacyl-[acyl-carrier protein] reductase: DSC91_001963, DSC91_003382, DSC91_003400, DSC91_004302, DSC91_004443, DSC91_006218, DSC91_006364, DSC91_006552, DSC91_006819, DSC91_007185, DSC91_007215.
7. (3R)-3-Hydroxyhexanoyl-[acyl-carrier protein] => trans-Hex-2-enoyl-[acp]. (3R)-3-Hydroxyhexanoyl-[acyl-carrier protein] <=> trans-Hex-2-enoyl-[acp] + H2O (R04954, EC 4.2.1.59). Catalysed by 3-hydroxyacyl-[acyl-carrier-protein] dehydratase: DSC91_003766.
8. trans-Hex-2-enoyl-[acp] => Hexanoyl-[acp]. Hexanoyl-[acp] + NAD+ <=> trans-Hex-2-enoyl-[acp] + NADH + H+ (R04955, EC 1.3.1.9). Catalysed by enoyl-[acyl-carrier protein] reductase / trans-2-enoyl-CoA reductase (NAD+): DSC91_007486.
9. Hexanoyl-[acp] + Malonyl-[acyl-carrier protein] => 3-Oxooctanoyl-[acp]. Hexanoyl-[acp] + Malonyl-[acyl-carrier protein] <=> 3-Oxooctanoyl-[acp] + CO2 + Acyl-carrier protein (R04957, EC 2.3.1.179, 2.3.1.41). Catalysed by 3-oxoacyl-[acyl-carrier-protein] synthase I: DSC91_004442, DSC91_004446; 3-oxoacyl-[acyl-carrier-protein] synthase II: DSC91_004444.
10. 3-Oxooctanoyl-[acp] => (3R)-3-Hydroxyoctanoyl-[acyl-carrier protein]. (3R)-3-Hydroxyoctanoyl-[acyl-carrier protein] + NADP+ <=> 3-Oxooctanoyl-[acp] + NADPH + H+ (R04536, EC 1.1.1.100). Catalysed by 3-oxoacyl-[acyl-carrier protein] reductase: DSC91_001963, DSC91_003382, DSC91_003400, DSC91_004302, DSC91_004443, DSC91_006218, DSC91_006364, DSC91_006552, DSC91_006819, DSC91_007185, DSC91_007215.
11. (3R)-3-Hydroxyoctanoyl-[acyl-carrier protein] => trans-Oct-2-enoyl-[acp]. (3R)-3-Hydroxyoctanoyl-[acyl-carrier protein] <=> trans-Oct-2-enoyl-[acp] + H2O (R04537, EC 4.2.1.59). Catalysed by 3-hydroxyacyl-[acyl-carrier-protein] dehydratase: DSC91_003766.
12. trans-Oct-2-enoyl-[acp] => Octanoyl-[acp]. Octanoyl-[acp] + NAD+ <=> trans-Oct-2-enoyl-[acp] + NADH + H+ (R04958, EC 1.3.1.9). Catalysed by enoyl-[acyl-carrier protein] reductase / trans-2-enoyl-CoA reductase (NAD+): DSC91_007486.
13. Octanoyl-[acp] + Malonyl-[acyl-carrier protein] => 3-Oxodecanoyl-[acp]. Octanoyl-[acp] + Malonyl-[acyl-carrier protein] <=> 3-Oxodecanoyl-[acp] + CO2 + Acyl-carrier protein (R04960, EC 2.3.1.179, 2.3.1.41). Catalysed by 3-oxoacyl-[acyl-carrier-protein] synthase I: DSC91_004442, DSC91_004446; 3-oxoacyl-[acyl-carrier-protein] synthase II: DSC91_004444.
14. 3-Oxodecanoyl-[acp] => (3R)-3-Hydroxydecanoyl-[acyl-carrier protein]. (3R)-3-Hydroxydecanoyl-[acyl-carrier protein] + NADP+ <=> 3-Oxodecanoyl-[acp] + NADPH (R04534, EC 1.1.1.100). Catalysed by 3-oxoacyl-[acyl-carrier protein] reductase: DSC91_001963, DSC91_003382, DSC91_003400, DSC91_004302, DSC91_004443, DSC91_006218, DSC91_006364, DSC91_006552, DSC91_006819, DSC91_007185, DSC91_007215.
15. (3R)-3-Hydroxydecanoyl-[acyl-carrier protein] => trans-Dec-2-enoyl-[acp]. (3R)-3-Hydroxydecanoyl-[acyl-carrier protein] <=> trans-Dec-2-enoyl-[acp] + H2O (R04535, EC 4.2.1.59). Catalysed by 3-hydroxyacyl-[acyl-carrier-protein] dehydratase: DSC91_003766.
16. trans-Dec-2-enoyl-[acp] => Decanoyl-[acp]. Decanoyl-[acp] + NAD+ <=> trans-Dec-2-enoyl-[acp] + NADH + H+ (R04961, EC 1.3.1.9). Catalysed by enoyl-[acyl-carrier protein] reductase / trans-2-enoyl-CoA reductase (NAD+): DSC91_007486.
17. Decanoyl-[acp] + Malonyl-[acyl-carrier protein] => 3-Oxododecanoyl-[acp]. Decanoyl-[acp] + Malonyl-[acyl-carrier protein] <=> 3-Oxododecanoyl-[acp] + CO2 + Acyl-carrier protein (R04963, EC 2.3.1.179, 2.3.1.41). Catalysed by 3-oxoacyl-[acyl-carrier-protein] synthase I: DSC91_004442, DSC91_004446; 3-oxoacyl-[acyl-carrier-protein] synthase II: DSC91_004444.
18. 3-Oxododecanoyl-[acp] => (3R)-3-Hydroxydodecanoyl-[acyl-carrier protein]. (3R)-3-Hydroxydodecanoyl-[acyl-carrier protein] + NADP+ <=> 3-Oxododecanoyl-[acp] + NADPH + H+ (R04964, EC 1.1.1.100). Catalysed by 3-oxoacyl-[acyl-carrier protein] reductase: DSC91_001963, DSC91_003382, DSC91_003400, DSC91_004302, DSC91_004443, DSC91_006218, DSC91_006364, DSC91_006552, DSC91_006819, DSC91_007185, DSC91_007215.
19. (3R)-3-Hydroxydodecanoyl-[acyl-carrier protein] => trans-Dodec-2-enoyl-[acp]. (3R)-3-Hydroxydodecanoyl-[acyl-carrier protein] <=> trans-Dodec-2-enoyl-[acp] + H2O (R04965, EC 4.2.1.59). Catalysed by 3-hydroxyacyl-[acyl-carrier-protein] dehydratase: DSC91_003766.
20. trans-Dodec-2-enoyl-[acp] => Dodecanoyl-[acyl-carrier protein]. Dodecanoyl-[acyl-carrier protein] + NAD+ <=> trans-Dodec-2-enoyl-[acp] + NADH + H+ (R04724, EC 1.3.1.9). Catalysed by enoyl-[acyl-carrier protein] reductase / trans-2-enoyl-CoA reductase (NAD+): DSC91_007486.
21. Dodecanoyl-[acyl-carrier protein] + Malonyl-[acyl-carrier protein] => 3-Oxotetradecanoyl-[acp]. Dodecanoyl-[acyl-carrier protein] + Malonyl-[acyl-carrier protein] <=> 3-Oxotetradecanoyl-[acp] + CO2 + Acyl-carrier protein (R04726, EC 2.3.1.179, 2.3.1.41). Catalysed by 3-oxoacyl-[acyl-carrier-protein] synthase I: DSC91_004442, DSC91_004446; 3-oxoacyl-[acyl-carrier-protein] synthase II: DSC91_004444.
22. 3-Oxotetradecanoyl-[acp] => (3R)-3-Hydroxytetradecanoyl-[acyl-carrier protein]. (3R)-3-Hydroxytetradecanoyl-[acyl-carrier protein] + NADP+ <=> 3-Oxotetradecanoyl-[acp] + NADPH + H+ (R04566, EC 1.1.1.100). Catalysed by 3-oxoacyl-[acyl-carrier protein] reductase: DSC91_001963, DSC91_003382, DSC91_003400, DSC91_004302, DSC91_004443, DSC91_006218, DSC91_006364, DSC91_006552, DSC91_006819, DSC91_007185, DSC91_007215.
23. (3R)-3-Hydroxytetradecanoyl-[acyl-carrier protein] => trans-Tetradec-2-enoyl-[acp]. (3R)-3-Hydroxytetradecanoyl-[acyl-carrier protein] <=> trans-Tetradec-2-enoyl-[acp] + H2O (R04568, EC 4.2.1.59). Catalysed by 3-hydroxyacyl-[acyl-carrier-protein] dehydratase: DSC91_003766.
24. trans-Tetradec-2-enoyl-[acp] => Tetradecanoyl-[acp]. Tetradecanoyl-[acp] + NAD+ <=> trans-Tetradec-2-enoyl-[acp] + NADH + H+ (R04966, EC 1.3.1.9). Catalysed by enoyl-[acyl-carrier protein] reductase / trans-2-enoyl-CoA reductase (NAD+): DSC91_007486.
25. Tetradecanoyl-[acp] + Malonyl-[acyl-carrier protein] => 3-Oxohexadecanoyl-[acp]. Tetradecanoyl-[acp] + Malonyl-[acyl-carrier protein] <=> 3-Oxohexadecanoyl-[acp] + CO2 + Acyl-carrier protein (R04968, EC 2.3.1.179, 2.3.1.41). Catalysed by 3-oxoacyl-[acyl-carrier-protein] synthase I: DSC91_004442, DSC91_004446; 3-oxoacyl-[acyl-carrier-protein] synthase II: DSC91_004444.
26. 3-Oxohexadecanoyl-[acp] => (3R)-3-Hydroxypalmitoyl-[acyl-carrier protein]. (3R)-3-Hydroxypalmitoyl-[acyl-carrier protein] + NADP+ <=> 3-Oxohexadecanoyl-[acp] + NADPH + H+ (R04543, EC 1.1.1.100). Catalysed by 3-oxoacyl-[acyl-carrier protein] reductase: DSC91_001963, DSC91_003382, DSC91_003400, DSC91_004302, DSC91_004443, DSC91_006218, DSC91_006364, DSC91_006552, DSC91_006819, DSC91_007185, DSC91_007215.
27. (3R)-3-Hydroxypalmitoyl-[acyl-carrier protein] => trans-Hexadec-2-enoyl-[acp]. (3R)-3-Hydroxypalmitoyl-[acyl-carrier protein] <=> trans-Hexadec-2-enoyl-[acp] + H2O (R04544, EC 4.2.1.59). Catalysed by 3-hydroxyacyl-[acyl-carrier-protein] dehydratase: DSC91_003766.
28. trans-Hexadec-2-enoyl-[acp] => Hexadecanoyl-[acp]. Hexadecanoyl-[acp] + NAD+ <=> trans-Hexadec-2-enoyl-[acp] + NADH + H+ (R04969, EC 1.3.1.9). Catalysed by enoyl-[acyl-carrier protein] reductase / trans-2-enoyl-CoA reductase (NAD+): DSC91_007486.

beta-Oxidation (module M00087, complete in this genome)
1. Palmitoyl-CoA => trans-Hexadec-2-enoyl-CoA. Palmitoyl-CoA + FAD <=> trans-Hexadec-2-enoyl-CoA + FADH2 (R01279, EC 1.3.8.7, 1.3.8.8). Catalysed by acyl-CoA dehydrogenase: DSC91_002536, DSC91_003586, DSC91_006433, DSC91_006952, DSC91_007216; long-chain-acyl-CoA dehydrogenase: DSC91_007228.
2. trans-Hexadec-2-enoyl-CoA <=> (S)-3-Hydroxyhexadecanoyl-CoA. (S)-3-Hydroxyhexadecanoyl-CoA <=> trans-Hexadec-2-enoyl-CoA + H2O (R04738, EC 4.2.1.17). Catalysed by enoyl-CoA hydratase: DSC91_004905; 3-hydroxyacyl-CoA dehydrogenase / enoyl-CoA hydratase / 3-hydroxybutyryl-CoA epimerase: DSC91_007227.
3. (S)-3-Hydroxyhexadecanoyl-CoA <=> 3-Oxopalmitoyl-CoA. (S)-3-Hydroxyhexadecanoyl-CoA + NAD+ <=> 3-Oxopalmitoyl-CoA + NADH + H+ (R04737, EC 1.1.1.35). Catalysed by 3-hydroxyacyl-CoA dehydrogenase / enoyl-CoA hydratase / 3-hydroxybutyryl-CoA epimerase: DSC91_007227; 3-hydroxyacyl-CoA dehydrogenase: DSC91_004100.
4. 3-Oxopalmitoyl-CoA <=> Tetradecanoyl-CoA + Acetyl-CoA. Tetradecanoyl-CoA + Acetyl-CoA <=> CoA + 3-Oxopalmitoyl-CoA (R03991, EC 2.3.1.16). Catalysed by acetyl-CoA acyltransferase: DSC91_007404, DSC91_005829.
5. Tetradecanoyl-CoA => trans-Tetradec-2-enoyl-CoA. Tetradecanoyl-CoA + FAD <=> trans-Tetradec-2-enoyl-CoA + FADH2 (R03990, EC 1.3.8.7, 1.3.8.8). Catalysed by acyl-CoA dehydrogenase: DSC91_002536, DSC91_003586, DSC91_006433, DSC91_006952, DSC91_007216; long-chain-acyl-CoA dehydrogenase: DSC91_007228.
6. trans-Tetradec-2-enoyl-CoA <=> (S)-3-Hydroxytetradecanoyl-CoA. (S)-3-Hydroxytetradecanoyl-CoA <=> trans-Tetradec-2-enoyl-CoA + H2O (R04740, EC 4.2.1.17). Catalysed by enoyl-CoA hydratase: DSC91_004905; 3-hydroxyacyl-CoA dehydrogenase / enoyl-CoA hydratase / 3-hydroxybutyryl-CoA epimerase: DSC91_007227.
7. (S)-3-Hydroxytetradecanoyl-CoA <=> 3-Oxotetradecanoyl-CoA. (S)-3-Hydroxytetradecanoyl-CoA + NAD+ <=> 3-Oxotetradecanoyl-CoA + NADH (R04739, EC 1.1.1.35). Catalysed by 3-hydroxyacyl-CoA dehydrogenase / enoyl-CoA hydratase / 3-hydroxybutyryl-CoA epimerase: DSC91_007227; 3-hydroxyacyl-CoA dehydrogenase: DSC91_004100.
8. 3-Oxotetradecanoyl-CoA <=> Lauroyl-CoA + Acetyl-CoA. Lauroyl-CoA + Acetyl-CoA <=> CoA + 3-Oxotetradecanoyl-CoA (R03858, EC 2.3.1.16). Catalysed by acetyl-CoA acyltransferase: DSC91_007404, DSC91_005829.
9. Lauroyl-CoA => 2-trans-Dodecenoyl-CoA. Lauroyl-CoA + FAD <=> 2-trans-Dodecenoyl-CoA + FADH2 (R03857, EC 1.3.8.7, 1.3.8.8). Catalysed by acyl-CoA dehydrogenase: DSC91_002536, DSC91_003586, DSC91_006433, DSC91_006952, DSC91_007216; long-chain-acyl-CoA dehydrogenase: DSC91_007228.
10. 2-trans-Dodecenoyl-CoA <=> (S)-3-Hydroxydodecanoyl-CoA. (S)-3-Hydroxydodecanoyl-CoA <=> 2-trans-Dodecenoyl-CoA + H2O (R04170, EC 4.2.1.17). Catalysed by enoyl-CoA hydratase: DSC91_004905; 3-hydroxyacyl-CoA dehydrogenase / enoyl-CoA hydratase / 3-hydroxybutyryl-CoA epimerase: DSC91_007227.
11. (S)-3-Hydroxydodecanoyl-CoA <=> 3-Oxododecanoyl-CoA. (S)-3-Hydroxydodecanoyl-CoA + NAD+ <=> 3-Oxododecanoyl-CoA + NADH + H+ (R04741, EC 1.1.1.35). Catalysed by 3-hydroxyacyl-CoA dehydrogenase / enoyl-CoA hydratase / 3-hydroxybutyryl-CoA epimerase: DSC91_007227; 3-hydroxyacyl-CoA dehydrogenase: DSC91_004100.
12. 3-Oxododecanoyl-CoA <=> Decanoyl-CoA + Acetyl-CoA. Decanoyl-CoA + Acetyl-CoA <=> CoA + 3-Oxododecanoyl-CoA (R04742, EC 2.3.1.16). Catalysed by acetyl-CoA acyltransferase: DSC91_007404, DSC91_005829.
13. Decanoyl-CoA => trans-Dec-2-enoyl-CoA. Decanoyl-CoA + FAD <=> trans-Dec-2-enoyl-CoA + FADH2 (R04754, EC 1.3.8.7, 1.3.8.8). Catalysed by acyl-CoA dehydrogenase: DSC91_002536, DSC91_003586, DSC91_006433, DSC91_006952, DSC91_007216; long-chain-acyl-CoA dehydrogenase: DSC91_007228.
14. trans-Dec-2-enoyl-CoA <=> (S)-Hydroxydecanoyl-CoA. (S)-Hydroxydecanoyl-CoA <=> trans-Dec-2-enoyl-CoA + H2O (R04744, EC 4.2.1.17). Catalysed by enoyl-CoA hydratase: DSC91_004905; 3-hydroxyacyl-CoA dehydrogenase / enoyl-CoA hydratase / 3-hydroxybutyryl-CoA epimerase: DSC91_007227.
15. (S)-Hydroxydecanoyl-CoA <=> 3-Oxodecanoyl-CoA. (S)-Hydroxydecanoyl-CoA + NAD+ <=> 3-Oxodecanoyl-CoA + NADH + H+ (R04743, EC 1.1.1.35). Catalysed by 3-hydroxyacyl-CoA dehydrogenase: DSC91_004100.
16. 3-Oxodecanoyl-CoA <=> Octanoyl-CoA + Acetyl-CoA. Octanoyl-CoA + Acetyl-CoA <=> CoA + 3-Oxodecanoyl-CoA (R03778, EC 2.3.1.16). Catalysed by acetyl-CoA acyltransferase: DSC91_007404, DSC91_005829.
17. Octanoyl-CoA => trans-Oct-2-enoyl-CoA. Octanoyl-CoA + FAD <=> trans-Oct-2-enoyl-CoA + FADH2 (R03777, EC 1.3.8.7, 1.3.8.8). Catalysed by acyl-CoA dehydrogenase: DSC91_002536, DSC91_003586, DSC91_006433, DSC91_006952, DSC91_007216; long-chain-acyl-CoA dehydrogenase: DSC91_007228.
18. trans-Oct-2-enoyl-CoA <=> (S)-3-Hydroxyoctanoyl-CoA. (S)-3-Hydroxyoctanoyl-CoA <=> trans-Oct-2-enoyl-CoA + H2O (R04746, EC 4.2.1.17). Catalysed by enoyl-CoA hydratase: DSC91_004905; 3-hydroxyacyl-CoA dehydrogenase / enoyl-CoA hydratase / 3-hydroxybutyryl-CoA epimerase: DSC91_007227.
19. (S)-3-Hydroxyoctanoyl-CoA <=> 3-Oxooctanoyl-CoA. (S)-3-Hydroxyoctanoyl-CoA + NAD+ <=> 3-Oxooctanoyl-CoA + NADH + H+ (R04745, EC 1.1.1.35). Catalysed by 3-hydroxyacyl-CoA dehydrogenase / enoyl-CoA hydratase / 3-hydroxybutyryl-CoA epimerase: DSC91_007227; 3-hydroxyacyl-CoA dehydrogenase: DSC91_004100.
20. 3-Oxooctanoyl-CoA <=> Hexanoyl-CoA + Acetyl-CoA. Hexanoyl-CoA + Acetyl-CoA <=> CoA + 3-Oxooctanoyl-CoA (R04747, EC 2.3.1.16). Catalysed by acetyl-CoA acyltransferase: DSC91_007404, DSC91_005829.
21. Hexanoyl-CoA => trans-Hex-2-enoyl-CoA. Hexanoyl-CoA + FAD <=> trans-Hex-2-enoyl-CoA + FADH2 (R04751, EC 1.3.8.1, 1.3.8.7, 1.3.8.8). Catalysed by butyryl-CoA dehydrogenase: DSC91_005623; acyl-CoA dehydrogenase: DSC91_002536, DSC91_003586, DSC91_006433, DSC91_006952, DSC91_007216; long-chain-acyl-CoA dehydrogenase: DSC91_007228.
22. trans-Hex-2-enoyl-CoA <=> (S)-Hydroxyhexanoyl-CoA. (S)-Hydroxyhexanoyl-CoA <=> trans-Hex-2-enoyl-CoA + H2O (R04749, EC 4.2.1.17). Catalysed by enoyl-CoA hydratase: DSC91_004905; 3-hydroxyacyl-CoA dehydrogenase / enoyl-CoA hydratase / 3-hydroxybutyryl-CoA epimerase: DSC91_007227.
23. (S)-Hydroxyhexanoyl-CoA <=> 3-Oxohexanoyl-CoA. (S)-Hydroxyhexanoyl-CoA + NAD+ <=> 3-Oxohexanoyl-CoA + NADH + H+ (R04748, EC 1.1.1.35). Catalysed by 3-hydroxyacyl-CoA dehydrogenase / enoyl-CoA hydratase / 3-hydroxybutyryl-CoA epimerase: DSC91_007227; 3-hydroxyacyl-CoA dehydrogenase: DSC91_004100.
24. 3-Oxohexanoyl-CoA <=> Butanoyl-CoA + Acetyl-CoA. Acetyl-CoA + Butanoyl-CoA <=> CoA + 3-Oxohexanoyl-CoA (R01177, EC 2.3.1.16, 2.3.1.9). Catalysed by acetyl-CoA C-acetyltransferase: DSC91_005625, DSC91_006816, DSC91_007099, DSC91_007226, DSC91_007404; acetyl-CoA acyltransferase: DSC91_007404, DSC91_005829.
25. Butanoyl-CoA <=> Crotonoyl-CoA. Butanoyl-CoA + FAD <=> FADH2 + Crotonoyl-CoA (R01175, EC 1.3.8.1, 1.3.8.7). Catalysed by butyryl-CoA dehydrogenase: DSC91_005623; acyl-CoA dehydrogenase: DSC91_002536, DSC91_003586, DSC91_006433, DSC91_006952, DSC91_007216.
26. Crotonoyl-CoA <=> (S)-3-Hydroxybutanoyl-CoA. (S)-3-Hydroxybutanoyl-CoA <=> Crotonoyl-CoA + H2O (R03026, EC 4.2.1.17). Catalysed by enoyl-CoA hydratase: DSC91_004905; 3-hydroxyacyl-CoA dehydrogenase / enoyl-CoA hydratase / 3-hydroxybutyryl-CoA epimerase: DSC91_007227.
27. (S)-3-Hydroxybutanoyl-CoA <=> Acetoacetyl-CoA. (S)-3-Hydroxybutanoyl-CoA + NAD+ <=> Acetoacetyl-CoA + NADH + H+ (R01975, EC 1.1.1.35). Catalysed by 3-hydroxyacyl-CoA dehydrogenase / enoyl-CoA hydratase / 3-hydroxybutyryl-CoA epimerase: DSC91_007227; 3-hydroxyacyl-CoA dehydrogenase: DSC91_004100.
28. Acetoacetyl-CoA <=> Acetyl-CoA. 2 Acetyl-CoA <=> CoA + Acetoacetyl-CoA (R00238, EC 2.3.1.16, 2.3.1.9). Catalysed by acetyl-CoA C-acetyltransferase: DSC91_005625, DSC91_006816, DSC91_007099, DSC91_007226, DSC91_007404; acetyl-CoA acyltransferase: DSC91_007404, DSC91_005829.

Fatty acid biosynthesis, initiation (module M00082, partly present)
1. Acetyl-CoA => Malonyl-CoA. ATP + Acetyl-CoA + HCO3- <=> ADP + Orthophosphate + Malonyl-CoA (R00742, EC 6.4.1.2). Catalysed by acetyl-CoA carboxylase, biotin carboxylase subunit: DSC91_000207, DSC91_004844; acetyl-CoA carboxylase carboxyl transferase subunit alpha: DSC91_003860; acetyl-CoA carboxylase biotin carboxyl carrier protein: DSC91_000211, DSC91_002564, DSC91_004843.
2. Malonyl-CoA => Malonyl-[acyl-carrier protein]. Malonyl-CoA + Acyl-carrier protein <=> CoA + Malonyl-[acyl-carrier protein] (R01626, EC 2.3.1.39). Catalysed by [acyl-carrier-protein] S-malonyltransferase: DSC91_004303.
3. From the substrate of step 1: Acetyl-CoA => Acetyl-[acyl-carrier protein]. Reaction R01624. No gene is listed for this step.
4. Acetyl-[acyl-carrier protein] + Malonyl-[acyl-carrier protein] => Acetoacetyl-[acp]. Reaction R04355 (DSC91_004442, DSC91_004446, DSC91_004444), as in step 1 of module M00083.
Alternative to steps 3-4: Acetyl-CoA + Malonyl-[acyl-carrier protein] => Acetoacetyl-[acp]. Acetyl-CoA + Malonyl-[acyl-carrier protein] <=> Acetoacetyl-[acp] + CoA + CO2 (R10707, EC 2.3.1.180). Catalysed by 3-oxoacyl-[acyl-carrier-protein] synthase III: DSC91_004304, DSC91_005237.

Further reactions
Hexadecanoic acid => Palmitoyl-CoA. ATP + Hexadecanoic acid + CoA <=> AMP + Palmitoyl-CoA + Diphosphate (R01280, EC 6.2.1.3). Catalysed by long-chain-fatty-acid---CoA ligase: DSC91_000133, DSC91_004901, DSC91_006815.
Hexadecanoyl-[acp] => 3-Oxostearoyl-[acp]. Hexadecanoyl-[acp] + Malonyl-[acyl-carrier protein] <=> 3-Oxostearoyl-[acp] + Acyl-carrier protein + CO2 (R07762, EC 2.3.1.179, 2.3.1.41). Catalysed by 3-oxoacyl-[acyl-carrier-protein] synthase I: DSC91_004442, DSC91_004446; 3-oxoacyl-[acyl-carrier-protein] synthase II: DSC91_004444.
3-Oxostearoyl-[acp] => (3R)-3-Hydroxyoctadecanoyl-[acyl-carrier protein]. 3-Oxostearoyl-[acp] + NADPH + H+ <=> (3R)-3-Hydroxyoctadecanoyl-[acyl-carrier protein] + NADP+ (R07763, EC 1.1.1.100). Catalysed by 3-oxoacyl-[acyl-carrier protein] reductase: DSC91_001963, DSC91_003382, DSC91_003400, DSC91_004302, DSC91_004443, DSC91_006218, DSC91_006364, DSC91_006552, DSC91_006819, DSC91_007185, DSC91_007215.
(3R)-3-Hydroxyoctadecanoyl-[acyl-carrier protein] => (2E)-Octadecenoyl-[acp]. (3R)-3-Hydroxyoctadecanoyl-[acyl-carrier protein] <=> (2E)-Octadecenoyl-[acp] + H2O (R07764, EC 2.3.1.-, 4.2.1.-). Catalysed by 3-hydroxyacyl-[acyl-carrier-protein] dehydratase: DSC91_003766.

Modules complete in this genome
beta-Oxidation, acyl-CoA synthesis (M00086)
Fatty acid biosynthesis, elongation (M00083)
beta-Oxidation (M00087)
